Path2Models BMID000000141034: Aminoacyl-tRNA biosynthesis
Organism: Desulfitobacterium hafniense (strain DCB-2 / DSM 10664)
27 reactions and 63 genes.
The model assigns no subsystems; reactions are grouped by the KEGG pathway of their KEGG reaction, so a group may be only a fragment of its pathway. Arrows are two-way because the pipeline did not curate directions.

1. selenophosphate:L-seryl-tRNASec selenium transferase (MNXR55909_i), EC 2.9.1.1
   H(+) + phosphate + L-selenocysteinyl-tRNA(Sec) ⇌ selenophosphate + L-seryl-tRNA(Sec)  (intracellular)
   Genes: Dhaf_4267 or MetaCyc_GCV8_4347_MONOMER

2. L-serine:tRNASec ligase (AMP-forming) (MNXR60695_i), EC 6.1.1.11
   H(+) + ATP + L-serine + tRNA(Sec) ⇌ diphosphate(3-) + AMP + L-seryl-tRNA(Sec)  (intracellular)
   Genes: Dhaf_0008 or MetaCyc_GCV8_8_MONOMER

3. L-Isoleucine:tRNA(Ile) ligase (AMP-forming) (MNXR48610_i), EC 6.1.1.5
   H(+) + diphosphate(3-) + AMP + L-isoleucyl-tRNA(Ile) ⇌ L-isoleucine zwitterion + ATP + tRNA(Ile)  (intracellular)
   Genes: Dhaf_4041 or MetaCyc_GCV8_4117_MONOMER

4. L-Asparagine:tRNA(Asn) ligase (AMP-forming) (MNXR48605_i), EC 6.1.1.22
   H(+) + diphosphate(3-) + AMP + Asn-tRNA(Asn) ⇌ L-asparagine zwitterion + ATP + tRNA(Asn)  (intracellular)
   Genes: Dhaf_4851 or MetaCyc_GCV8_4937_MONOMER

5. L-Aspartate:tRNAAsp ligase (AMP-forming) (MNXR48604_i), EC 6.1.1.-, 6.1.1.23
   ATP + L-aspartate(1-) + tRNA(Asn) ⇌ diphosphate(3-) + AMP + L-aspartyl-tRNA(Asn)  (intracellular)
   Genes: MetaCyc_GCV8_4937_MONOMER

6. L-Aspartate:tRNA(Asp) ligase (AMP-forming) (MNXR55086_i), EC 6.1.1.12, 6.1.1.23
   ATP + L-aspartate(1-) + tRNA(Asp) ⇌ diphosphate(3-) + AMP + L-aspartyl-tRNA(Asn)  (intracellular)
   Genes: Dhaf_3586 or MetaCyc_GCV8_3660_MONOMER

7. Asp-tRNA(Asn):L-glutamine amido-ligase (ADP-forming) (MNXR36000_i), EC 6.3.5.6
   H2O + ATP + L-glutamine zwitterion + L-aspartyl-tRNA(Asn) ⇌ 2 H(+) + ADP + L-glutamate + Asn-tRNA(Asn) + phosphate  (intracellular)
   Genes: Dhaf_1518 or Dhaf_1519 or Dhaf_1520 or Dhaf_4622 or MetaCyc_GCV8_4709_MONOMER

8. Glu-tRNA(Gln):L-glutamine amido-ligase(ADP-forming) (MNXR59559_i), EC 6.3.5.7
   H2O + ATP + L-glutamine zwitterion + L-glutamyl-tRNA(Glu) ⇌ 2 H(+) + ADP + L-glutamate + Gln-tRNA(Gln) + phosphate  (intracellular)
   Genes: Dhaf_1518 or Dhaf_1519 or Dhaf_1520 or Dhaf_4622 or MetaCyc_GCV8_1543_MONOMER or MetaCyc_GCV8_1544_MONOMER or MetaCyc_GCV8_1545_MONOMER or MetaCyc_GCV8_4707_MONOMER or MetaCyc_GCV8_4709_MONOMER

9. L-Glutamine:tRNA(Gln) ligase (AMP-forming) (MNXR35885_i), EC 6.1.1.18
   H(+) + diphosphate(3-) + AMP + Gln-tRNA(Gln) ⇌ ATP + L-glutamine zwitterion + tRNA(Gln)  (intracellular)
   Genes: Dhaf_4882 or MetaCyc_GCV8_4968_MONOMER

10. L-Glutamate:tRNA(Gln) ligase (AMP-forming) (MNXR59509_i), EC 6.1.1.24
   H(+) + ATP + tRNA(Gln) + L-glutamate ⇌ diphosphate(3-) + AMP + L-glutamyl-tRNA(Glu)  (intracellular)
   Genes: Dhaf_0396 or MetaCyc_GCV8_417_MONOMER

11. L-glutamate:tRNA(Glu) ligase (AMP-forming) (MNXR48752_i), EC 6.1.1.17, 6.1.1.24
   ATP + L-glutamate + tRNA(Glu) ⇌ diphosphate(3-) + AMP + L-glutamyl-tRNA(Glu)  (intracellular)
   Genes: Dhaf_0396 or MetaCyc_GCV8_417_MONOMER

12. L-Histidine:tRNA(His) ligase (AMP-forming) (MNXR48609_i), EC 6.1.1.21
   H(+) + diphosphate(3-) + AMP + L-histidyl-tRNA(His) ⇌ L-histidine zwitterion + ATP + tRNA(His)  (intracellular)
   Genes: Dhaf_3587 or MetaCyc_GCV8_1514_MONOMER or MetaCyc_GCV8_3661_MONOMER

13. L-Phenylalanine:tRNA(Ala) ligase (AMP-forming) (MNXR48614_i), EC 6.1.1.20
   H(+) + diphosphate(3-) + AMP + L-phenylalanyl-tRNA(Phe) ⇌ ATP + tRNA(Phe) + L-phenylalanine  (intracellular)
   Genes: Dhaf_0219 or Dhaf_0220 or Dhaf_4858 or MetaCyc_GCV8_236_MONOMER or MetaCyc_GCV8_237_MONOMER

14. L-Arginine:tRNA(Arg) ligase (AMP-forming) (MNXR48603_i), EC 6.1.1.19
   2 H(+) + diphosphate(3-) + AMP + Arg-tRNA(Arg) ⇌ ATP + L-argininium(1+) + tRNA(Arg)  (intracellular)
   Genes: Dhaf_4846 or MetaCyc_GCV8_4932_MONOMER

15. L-Cysteine:tRNA(Cys) ligase (AMP-forming) (MNXR55176_i), EC 6.1.1.16
   H(+) + ATP + L-cysteine zwitterion + tRNA(Cys) ⇌ diphosphate(3-) + AMP + L-cysteinyl-tRNA(Cys)  (intracellular)
   Genes: Dhaf_0398 or MetaCyc_GCV8_419_MONOMER

16. glycine:tRNA(Gly) ligase (AMP-forming) (MNXR48608_i), EC 6.1.1.14
   H(+) + diphosphate(3-) + AMP + glycyl-tRNA(Gly) ⇌ glycine + ATP + tRNA(Gly)  (intracellular)
   Genes: Dhaf_4254 or Dhaf_4255 or MetaCyc_GCV8_4334_MONOMER or MetaCyc_GCV8_4335_MONOMER

17. L-Serine:tRNA(Ser) ligase (AMP-forming) (MNXR48615_i), EC 6.1.1.11
   H(+) + diphosphate(3-) + AMP + L-seryl-tRNA(Ser) ⇌ ATP + L-serine + tRNA(Ser)  (intracellular)
   Genes: Dhaf_0008 or MetaCyc_GCV8_8_MONOMER

18. L-Methionine:tRNAMet ligase (AMP-forming) (MNXR48613_i), EC 6.1.1.10
   H(+) + diphosphate(3-) + AMP + Met-tRNA(Met) ⇌ ATP + L-methionine zwitterion + tRNA(Met)  (intracellular)
   Genes: Dhaf_0067 or MetaCyc_GCV8_72_MONOMER

19. L-Valine:tRNAVal ligase (AMP-forming) (MNXR50045_i), EC 6.1.1.9
   H(+) + diphosphate(3-) + AMP + L-valyl-tRNA(Val) ⇌ L-valine zwitterion + ATP + tRNA(Val)  (intracellular)
   Genes: Dhaf_4361 or MetaCyc_GCV8_4442_MONOMER

20. L-Alanine:tRNA(Ala) ligase (AMP-forming) (MNXR39686_i), EC 6.1.1.7
   H(+) + diphosphate(3-) + AMP + Ala-tRNA(Ala) ⇌ ATP + L-alanine zwitterion + tRNA(Ala)  (intracellular)
   Genes: Dhaf_3565 or MetaCyc_GCV8_3639_MONOMER

21. L-Lysine:tRNALys ligase (AMP-forming) (MNXR55679_i), EC 6.1.1.6
   H(+) + ATP + L-lysinium(1+) + MNXM95609 ⇌ diphosphate(3-) + AMP + L-lysyl-tRNA(Lys)  (intracellular)
   Genes: Dhaf_0163 or MetaCyc_GCV8_168_MONOMER

22. L-Leucine:tRNA(Leu) ligase (AMP-forming) (MNXR48611_i), EC 6.1.1.4
   H(+) + diphosphate(3-) + AMP + Leu-tRNA(Leu) ⇌ L-leucine zwitterion + ATP + tRNA(Leu)  (intracellular)
   Genes: Dhaf_4328 or MetaCyc_GCV8_4409_MONOMER

23. L-Threonine:tRNA(Thr) ligase (AMP-forming) (MNXR48616_i), EC 6.1.1.3
   H(+) + diphosphate(3-) + AMP + L-threonyl-tRNA(Thr) ⇌ L-threonine zwitterion + ATP + tRNA(Thr)  (intracellular)
   Genes: Dhaf_0185 or MetaCyc_GCV8_202_MONOMER

24. L-Tryptophan -tRNA(Trp) ligase (AMP-forming) (MNXR48617_i), EC 6.1.1.2
   H(+) + diphosphate(3-) + AMP + L-tryptophyl-tRNA(Trp) ⇌ ATP + tRNA(Trp) + L-tryptophan zwitterion  (intracellular)
   Genes: Dhaf_2136 or Dhaf_3426 or MetaCyc_GCV8_2161_MONOMER or MetaCyc_GCV8_3500_MONOMER

25. L-Tyrosine:tRNA(Tyr) ligase (AMP-forming) (MNXR39679_i), EC 6.1.1.1
   H(+) + diphosphate(3-) + AMP + L-tyrosyl-tRNA(Tyr) ⇌ ATP + L-tyrosine zwitterion + tRNA(Tyr)  (intracellular)
   Genes: Dhaf_0237 or Dhaf_1546 or MetaCyc_GCV8_254_MONOMER or MetaCyc_GCV8_1571_MONOMER

26. L-proline:tRNA(Pro) ligase (AMP-forming) (MNXR39691_i), EC 6.1.1.15
   H(+) + diphosphate(3-) + AMP + L-prolyl-tRNA(Pro) ⇌ L-proline + ATP + tRNA(Pro)  (intracellular)
   Genes: Dhaf_3699 or MetaCyc_GCV8_3776_MONOMER or MetaCyc_GCV8_4371_MONOMER

27. 10-Formyltetrahydrofolate:L-methionyl-tRNA N-formyltransferase (MNXR55425_i), EC 2.1.2.9
   (6S)-5,6,7,8-tetrahydrofolate + N-formylmethionyl-tRNA(fMet) ⇌ 10-formyltetrahydrofolate(2-) + Met-tRNA(Met)  (intracellular)
   Genes: Dhaf_3852